699034.5.PATRIC.KEGGprot.bhi (csbl/cdifficile_diet_interactions), a genome-scale metabolic model of an organism or community that the file does not name: subsystems with one or two reactions
The model file names no subsystems; reactions are grouped by the subsystem or pathway that their identifiers have in BiGG, VMH, KEGG or MetaCyc, so a group may be only a fragment of its pathway.
Identifiers like hyh:D3Y59_01250 are KEGG genes, often of other species, which seem to stand in for this genome's matching genes.

Arachidonic acid metabolism
1. Glutathione: 15-HPETE oxidoreductase, EC 1.11.1.9
   2 GSH + 15(S)-HPETE => Oxidized glutathione + 15(S)-HETE + H2O  (cytosol)
   Genes: hyh:D3Y59_01250
2. Glutathione: 5-HPETE oxidoreductase, EC 1.11.1.9
   5(S)-HPETE + 2 GSH => 5-HETE + H2O + Oxidized glutathione  (cytosol)
   Genes: hyh:D3Y59_01250

glycerol degradation V
1. Phosphoenolpyruvate:glycerone phosphotransferase, EC 2.7.1.121
   Phosphoenolpyruvate + Glycerone => Pyruvate + Glycerone-phosphate  (cytosol)
   Genes: alf:CFBP5473_16445 or aua:M673_19535 or mant:BHD05_11420

acetyl-CoA fermentation to butanoate II
1. (S)-3-Hydroxybutanoyl-CoA:NADP+ oxidoreductase, EC 1.1.1.157, 1.1.1.36
   3-Hydroxybutanoyl-CoA + NADP <=> NADPH + Acetoacetyl-CoA + H+  (cytosol)
   Genes: cdf:CD630_10580

trehalose degradation I (low osmolarity)
1. R06113, EC 3.2.1.122, 3.2.1.93
   H2O + Trehalose 6-phosphate <=> beta-D-Glucose 6-phosphate + beta-D-Glucose  (cytosol)
   Genes: cdc:CD196_2847 or pdc:CDIF630_01494 or elp:P12B_c3817 or cdf:CD630_08640 or cdc:CD196_2883 or cdc:CD196_2354

Inositol phosphate metabolism
1. D-Chiro-Inositol:Nad+ Oxidoreductase, EC 1.1.1.18, 1.1.1.369
   (+)-chiro-inositol + NAD <=> (2R,3R,4S,5S,6R)-2,3,4,5,6-pentahydroxycyclohexanone + NADH + H+  (cytosol)
   Genes: phy:AJ81_08215 or str:Sterm_4008
2. scyllo-inositol:NADP+ oxidoreductase, EC 1.1.1.-, 1.1.1.371
   scyllo-Inositol + NADP <=> NADPH + H+ + 2-Inosose  (cytosol)
   Genes: cdc:CD196_2699

dTDP-3-acetamido-alpha-D-fucose biosynthesis
1. Dtdp-3-Amino-3,6-Dideoxy-Alpha-D-Galactopyranose:2-Oxoglutarate Aminotransferase, EC 2.6.1.90
   dTDP-3-amino-3,6-dideoxy-alpha-D-galactopyranose + 2-Oxoglutarate <=> TDP-3-keto-6-deoxy--alphaD-galactose + L-Glutamate  (cytosol)
   Genes: ag:AAS55722
2. Dtdp-4-Dehydro-6-Deoxy-Alpha-D-Glucopyranose:Dtdp-3-Dehydro-6-Deoxy-Alpha-D-Galactopyranose Isomerase, EC 5.3.2.3
   dTDP-4-oxo-6-deoxy-D-glucose <=> TDP-3-keto-6-deoxy--alphaD-galactose  (cytosol)
   Genes: ag:AAS55720

Geraniol degradation
1. 3-Hydroxy-3-(4-Methylpent-3-En-1-Yl)Glutaryl-Coa Acetate-Lyase (7-Methyl-3-Oxooct-6-Enoyl-Coa-Forming), EC 4.1.3.26, 4.1.3.4
   3-Hydroxy-3-(4-methylpent-3-en-1-yl)glutaryl-CoA <=> 7-Methyl-3-oxo-6-octenoyl-CoA + Acetate  (cytosol)
   Genes: cdc:CD196_0747

Tropane, piperidine and pyridine alkaloid biosynthesis
1. (E)-cinnamoyl-CoA:(R)-phenyllactate CoA-transferase, EC 2.8.3.17
   (E)-Cinnamoyl-CoA + PLCT <=> (R)-Phenyllactyl-CoA + (E)-Cinnamate + H+  (cytosol)
   Genes: piv:NCTC13079_00074 or cby:CLM_3725

Naphthalene degradation
1. Alcohol:Nad+ Oxidoreductase, EC 1.1.1.1
   (2-Naphthyl)methanol + NAD <=> 2-Naphthaldehyde + NADH + H+  (cytosol)
   Genes: pdc:CDIF630_03291 or pfu:PF0075 or cdc:CD196_0353 or cdc:CD196_2753 or toc:Toce_0214
2. 1-Hydroxymethylnaphthalene:Nad+ Oxidoreductase, EC 1.1.1.1
   1-Naphthalenemethanol + NAD <=> 1-Naphthaldehyde + NADH + H+  (cytosol)
   Genes: pdc:CDIF630_03291 or pfu:PF0075 or cdc:CD196_0353 or cdc:CD196_2753 or toc:Toce_0214

molybdenum cofactor biosynthesis
1. ATP:molybdopterin adenylyltransferase, EC 2.7.7.75
   Molybdopterin + ATP <=> 5'-O-{[({[(5aR,8R,9aR)-2-amino-4-oxo-6-sulfanyl-7-sulfido-3,5,5a,8,9a,10-hexahydro-4H-pyrano[3,2-g]pteridin-8-yl]methoxy}phosphinato)oxy]phosphinato}adenosine + PPi  (cytosol)
   Genes: psub:Pelsub_P1356 or pdc:CDIF630_01900
2. Adenylyl-Molybdopterin:Molybdate Molybdate Transferase (Amp-Forming), EC 2.10.1.1
   Molybdate + 5'-O-{[({[(5aR,8R,9aR)-2-amino-4-oxo-6-sulfanyl-7-sulfido-3,5,5a,8,9a,10-hexahydro-4H-pyrano[3,2-g]pteridin-8-yl]methoxy}phosphinato)oxy]phosphinato}adenosine + H+ <=> Mo-molybdopterin + H2O + AMP  (cytosol)
   Genes: dde:Dde_3228 or lxl:KDY119_02433 or cdc:CD196_0962 or aai:AARI_04680 or vsh:BSZ05_14525 or iva:Isova_2221

Fatty acid elongation
1. Acetyl-Coa C-Acyltransferase, Putative / 3-Ketoacyl-Coa Thiolase, Putative, EC 2.3.1.16, 2.3.1.9
   Acetyl-CoA + Butyryl-CoA <=> 3-Oxohexanoyl-CoA + CoA  (cytosol)
   Genes: cdf:CD630_10590 or cdc:CD196_2758 or cdc:CD196_2517
2. Palmitoyl-Coa Deacylase, EC 3.1.2.2, 3.1.2.22
   H2O + Palmitoyl-CoA => CoA + H+ + Palmitate  (cytosol)
   Genes: hhy:Halhy_3688 or rst:ATY39_10555

Metabolism of xenobiotics by cytochrome P450
1. Trichloroethanol:NAD+ oxidoreductase, EC 1.1.1.1
   Chloral hydrate + NADH + H+ <=> Trichloroethanol + H2O + NAD  (cytosol)
   Genes: pfu:PF0075 or toc:Toce_0214

Retinol metabolism
1. Retinol Dehydrogenase, EC 1.1.1.1, 1.1.1.105
   Retinol + NAD <=> Retinal + NADH + H+  (cytosol)
   Genes: pfu:PF0075 or toc:Toce_0214

Biosynthesis of ansamycins
1. 1-deoxy-1-imino-D-erythrose 4-phosphate synthase, EC 2.2.1.1
   Aminofructose 6-phosphate + ribose-5-phosphate <=> Iminoerythrose 4-phosphate + Sedoheptulose7-phosphate  (cytosol)
   Genes: rfa:A3L23_04943 or cdf:CD630_34590 or cdf:CD630_23220 or cdf:CD630_23210 or cdf:CD630_34600 or apv:Apar_0129

Carbon fixation in photosynthetic organisms
1. Transketolase, Putative, EC 2.2.1.1
   D-fructose-6-phosphate + Glyceraldehyde3-phosphate <=> D-Erythrose4-phosphate + D-Xylulose5-phosphate  (cytosol)
   Genes: rfa:A3L23_04943 or cdf:CD630_34590 or cdf:CD630_23220 or cdf:CD630_23210 or cdf:CD630_34600 or apv:Apar_0129
2. Sedoheptulose 1,7-Bisphosphate D-Glyceraldehyde-3-Phosphate-Lyase, EC 4.1.2.-, 4.1.2.13
   Glycerone-phosphate + D-Erythrose4-phosphate <=> Sedoheptulose 1,7-bisphosphate  (cytosol)
   Genes: cdc:CD196_0388 or cdc:CD196_2932

Biosynthesis of vancomycin group antibiotics
1. rxn04482
   (S)-4-Hydroxymandelate + FMN <=> 4-Hydroxybenzoylformate + FMNH2  (cytosol)
   Genes: cdc:CD196_2228 or cdc:CD196_1125

Biosynthesis of 12-, 14- and 16-membered macrolides
1. Dtdp-L-Mycarose:Demethyllactenocin 4'-O-Alpha-Mycarosyltransferase, EC 2.4.1.-
   dTDP-L-mycarose + Demethyllactenocin <=> dTDP + Demethylmacrocin  (cytosol)
   Genes: ag:AAD41824

pyruvate fermentation to acetate and lactate I
1. Pyruvate Dehydrogenase, EC 1.2.1.-, 1.2.1.M10, 1.2.4.1
   NAD + CoA + Pyruvate <=> NADH + CO2 + Acetyl-CoA  (cytosol)
   Genes: lhf:JCM16775_0837 or cdc:CD196_0669 or lgo:JCM16774_1759 or cdc:CD196_0040 or cdc:CD196_0039

Butirosin and neomycin biosynthesis
1. FMN reductase, EC 1.5.1.-, 1.5.1.29, 1.5.1.38
   NADPH + FMN + H+ <=> NADP + FMNH2  (cytosol)
   Genes: bmur:ABE28_013650 or mpi:Mpet_2012 or fpa:FPR_06350 or bay:RBAM_004110
2. FMNH2:NAD+ oxidoreductase, EC 1.5.1.-, 1.5.1.29, 1.5.1.39
   NAD + FMNH2 <=> NADH + FMN + H+  (cytosol)
   Genes: mpi:Mpet_2012 or fpa:FPR_06350 or bay:RBAM_004110

superpathway of cytosolic glycolysis (plants), pyruvate dehydrogenase and TCA cycle
1. 2-Oxoglutarate dehydrogenase complex, EC 1.2.1.M9, 1.2.4.2, 1.8.1.4
   NAD + CoA + 2-Oxoglutarate <=> NADH + CO2 + Succinyl-CoA  (cytosol)
   Genes: cdc:CD196_0669 or cdc:CD196_0040

Steroid degradation
1. Androsta-1,4-Diene-3,17-Dione,Nadh:Oxygen Oxidoreductase (9Alpha-Hydroxylating), EC 1.14.13.142
   1,4-Androstadiene-3,17-dione + NADH + O2 + H+ => 9alpha-Hydroxyandrosta-1,4-diene-3,17-dione + H2O + NAD  (cytosol)
   Genes: gmr:GmarT_59890

S-methyl-5'-thioadenosine degradation III
1. S-Methyl-5'-Thioadenosine Amidohydrolase, EC 3.5.4.31
   H2O + H+ + 5-Methylthioadenosine <=> 5'-Deoxy-5'-methylthioinosine + NH3  (cytosol)
   Genes: cdc:CD196_1953 or barc:AOA65_0527 or cdc:CD196_2546 or cdf:CD630_20820 or abao:BEQ56_08585

Biosynthesis of siderophore group nonribosomal peptides
1. Isochorismate pyruvate-hydrolase, EC 3.3.2.1
   Isochorismate + H2O <=> 2,3-Dihydroxy-2,3-dihydrobenzoate + Pyruvate  (cytosol)
   Genes: thp:BG95_01290

C5-Branched dibasic acid metabolism
1. Succinyl-CoA:citramalate CoA-transferase, EC 2.8.3.7
   S-Citramalate + Succinyl-CoA <=> L-Citramalyl-CoA + Succinate  (cytosol)
   Genes: cau:Caur_0178

Carbon fixation pathways in prokaryotes
1. Succinyl-Coa:Malate Coa-Transferase, EC 2.8.3.-, 2.8.3.22
   Succinyl-CoA + L-Malate <=> Malyl-CoA + Succinate  (cytosol)
   Genes: cau:Caur_0178
2. 5-Methyltetrahydrofolate:Corrinoid Co-Methyltransferase, EC 2.1.1.-, 2.1.1.258, 2.3.1.169
   Corrinoid + H+ + 5-Methyltetrahydrofolate <=> Methylcorrinoid + Tetrahydrofolate  (cytosol)
   Genes: cdf:CD630_07270

Phosphonate and phosphinate metabolism
1. (2-Aminoethyl)phosphonate:pyruvate aminotransferase, EC 2.6.1.37
   Ciliatine + Pyruvate <=> Phosphonoacetaldehyde + L-Alanine  (cytosol)
   Genes: cdc:CD196_0687
2. 2-Phosphonoacetaldehyde phosphonohydrolase, EC 3.11.1.1
   Phosphonoacetaldehyde + H2O => Phosphate + H+ + Acetaldehyde  (cytosol)
   Genes: cdc:CD196_2693

nylon-6 oligomer degradation
1. N-(6-Aminohexanoyl)-6-aminohexanoate amidohydrolase, EC 3.5.1.46
   N-(6-Aminohexanoyl)-6-aminohexanoate + H2O <=> 2 Epsilcapramine  (cytosol)
   Genes: arr:ARUE_c40930

superpathway of (Kdo)2-lipid A biosynthesis
1. D-Arabinose-5-Phosphate Aldose-Ketose-Isomerase, EC 5.3.1.13
   D-Ribulose5-phosphate <=> D-Arabinose5-phosphate  (cytosol)
   Genes: ncb:C0V82_16690 or pdc:CDIF630_03312 or cdc:CD196_3443

Caprolactam degradation
1. epsilon-Caprolactone lactonohydrolase, EC 3.1.1.-, 3.1.1.17
   2-Oxepanone + H2O => 6-Hydroxyhexanoate + H+  (cytosol)
   Genes: lmoi:VV02_16325 or kphy:AOZ06_24390
2. N-cyclohexylformamide hydro-lyase, EC 4.2.1.103
   N-Cyclohexylformamide + H+ <=> Cyclohexyl isocyanide + H2O  (cytosol)
   Genes: mey:TM49_15320 or sip:N597_07555

vancomycin resistance I
1. D-Alanine:(R)-Lactate Ligase (Adp-Forming), EC 6.1.2.1
   ATP + D-Alanine + D-Lactate <=> (2R)-2-(D-Alanyloxy)propanoic acid + ADP + Phosphate  (cytosol)
   Genes: efa:EF2294

Ether lipid metabolism
1. R07385, EC 3.1.4.4
   Plasmenylethanolamine + H2O <=> 2-Acyl-1-(1-alkenyl)-sn-glycero-3-phosphate + H+ + Aminoethanol  (cytosol)
   Genes: dex:HWD60_04795

enterobacterial common antigen biosynthesis
1. Udp-N-Acetyl-D-Glucosamine:Undecaprenyl-Phosphate N-Acetyl-D-Glucosamine Phosphotransferase, EC 2.7.8.33
   UDP-N-acetylglucosamine + Undecaprenylphosphate <=> Undecaprenyl diphospho N-acetyl-glucosamine + UMP  (cytosol)
   Genes: pdc:CDIF630_01367

Carotenoid biosynthesis
1. Lycopene Beta-Cyclase, EC 5.5.1.19
   Lycopene => gamma-Carotene  (cytosol)
   Genes: ava:Ava_4521

citrate lyase activation
1. Atp:3'-Dephospho-Coa 5-Triphosphoribosyltransferase, EC 2.4.2.52, 2.7.8.25
   ATP + Dephospho-CoA <=> 2'-(5''-triphosphoribosyl)-3'-dephospho-CoA + Adenine  (cytosol)
   Genes: auh:AWM75_07060

cyanate degradation
1. Carbonic acid hydro-lyase, EC 4.2.1.1
   H+ + H2CO3 <=> H2O + CO2  (cytosol)
   Genes: aza:AZKH_0511 or cdf:CD630_22130

N-Glycan biosynthesis
1. GDPmannose:dolichyl-phosphate O-beta-D-mannosyltransferase, EC 2.4.1.83
   Dolichyl phosphate + H+ + GDP-mannose <=> Dolichyl phosphate D-mannose + GDP  (cytosol)
   Genes: hals:D7D81_14135 or clg:Calag_0379

Xylene degradation
1. 2-Hydroxy-5-methyl-cis,cis-muconic-semialdehyde formylhydrolase, EC 3.7.1.9
   2-Hydroxy-5-methyl-cis,cis-muconic semialdehyde + H2O => 2-Hydroxy-cis-hex-2,4-dienoate + Formate + H+  (cytosol)
   Genes: pnp:IJ22_48610

Aminoacyl-tRNA biosynthesis
1. Glu-Trna(Gln):L-Glutamine Amido-Ligase(Adp-Forming), EC 6.3.5.7
   Glu-tRNA(Gln) + H2O + ATP + L-Glutamine <=> Gln-tRNA(Gln) + ADP + Phosphate + L-Glutamate + H+  (cytosol)
   Genes: meth:MBMB1_0186

Sphingolipid metabolism
1. Sulfatide sulfohydrolase, EC 3.1.6.1, 3.1.6.8
   Sulfatide + H2O <=> Sulfate + H+ + Cerebroside  (cytosol)
   Genes: vir:X953_15095
2. Acylneuraminyl hydrolase, EC 3.2.1.18
   Cerebroside + 5-acetamido-3,5-dideoxy-D-glycero-beta-D-galacto-non-2-ulopyranosonate <=> GM4 + H2O  (cytosol)
   Genes: tpyo:X956_00875

Steroid hormone biosynthesis
1. Estrone 3-sulfate sulfohydrolase, EC 3.1.6.1, 3.1.6.2
   Estrone 3-sulfate + H2O => Estrone + Sulfate + H+  (cytosol)
   Genes: vir:X953_15095

nitrate reduction I (denitrification)
1. Trans-Rxn0-239.Cp
   Nitrite [extracellular] + Nitrate [extracellular] <=> Nitrate [cytosol] + Nitrite [cytosol]

L-lysine biosynthesis I
1. L-Aspartate-4-Semialdehyde Hydro-Lyase (Adding Pyruvate And Cyclizing), EC 4.2.1.52
   Pyruvate + L-Aspartate4-semialdehyde => Dihydrodipicolinate + 2 H2O + H+  (cytosol)

mevalonate pathway II (archaea)
1. phosphomevalonate decarboxylase
   5-phosphomevalonate + H+ => Isopentenyl phosphate + H2O + CO2  (cytosol)

ATP biosynthesis
1. Coupling Factors (F0, F1 And Cf1), EC 3.6.3.14, 7.1.2.2
   H2O [extracellular] + ATP [cytosol] + 3 H+ [extracellular] <=> ADP [cytosol] + Phosphate [cytosol] + 4 H+ [cytosol]

poly(ribitol phosphate) wall teichoic acid biosynthesis I (B. subtilis)
1. Udp-N-Acetyl-D-Mannosamine:N-Acetyl-Beta-D-Glucosaminyldiphosphoundecaprenol Beta-1,4-N-Acetylmannosaminyltransferase, EC 2.4.1.187
   Undecaprenyl diphospho N-acetyl-glucosamine + UDP-N-acetyl-D-mannosamine <=> N-Acetyl-beta-D-mannosaminyl-1,4-N-acetyl-D- glucosaminyldiphosphoundecaprenol + UDP  (cytosol)

iron reduction and absorption
1. RXN-9458.ce
   2 Fe2+ [extracellular] <=> 2 Fe2+ [cytosol]

assimilatory sulfate reduction II
1. SULFITE-REDUCTASE-FERREDOXIN-RXN, EC 1.8.7.1
   6 Oxidized-ferredoxins + 3 H2O + H2S <=> 6 Reduced-ferredoxins + 6 H+ + Sulfite  (cytosol)

4-aminophenol degradation
1. benzene-1,4-diol synthase, EC 3.5.4.-
   H2O + H+ + p-Aminophenol <=> NH3 + Quinol  (cytosol)

rubber biosynthesis
1. Farnesyl Diphosphate:Isopentenyl Diphosphate Farnesyl Cistransferase, EC 2.5.1.-
   Isopentenyldiphosphate + Farnesyldiphosphate => trans,trans,cis-Geranylgeranyl diphosphate + PPi + H+  (cytosol)

L-methionine biosynthesis IV (archaea)
1. rxn41427_c, EC 2.8.1.m
   3 H+ + H2S + L-Aspartate4-semialdehyde + 2 Reduced-ferredoxins <=> H2O + Homocysteine + 2 Oxidized-ferredoxins  (cytosol)

nitrogen fixation I (ferredoxin)
1. NITROGENASE-RXN, EC 1.18.6.1
   16 H2O + 16 ATP + N2 + 8 Reduced-ferredoxins <=> 16 ADP + 16 Phosphate + 2 NH3 + 6 H+ + H2 + 8 Oxidized-ferredoxins  (cytosol)

1,3-propanediol biosynthesis (engineered)
1. D-glucose transport in via proton symport
   D-Glucose [extracellular] + H+ [extracellular] <=> D-Glucose [cytosol] + H+ [cytosol]